# Metabolic pathways - Acinetobacter schindleri (part 1 of 6)
KEGG pathway asj01100
Organism: Acinetobacter schindleri (Prokaryotes > Bacteria > other Gammaproteobacteria > Acinetobacter)
The steps and any description are KEGG's general ones. This genome's genes are matched to them by orthology.
Only part of this genome's gene assignments is listed here.
Class: Pathway map

Fatty acid biosynthesis, elongation (module M00083, complete in this genome):
Step 1: Acetyl-[acyl-carrier protein] + Malonyl-[acyl-carrier protein] <=> Acetoacetyl-[acp]. Acetyl-[acyl-carrier protein] + Malonyl-[acyl-carrier protein] <=> Acetoacetyl-[acp] + CO2 + Acyl-carrier protein (R04355, EC 2.3.1.41). Catalysed by 3-oxoacyl-[acyl-carrier-protein] synthase I: fabB (AsACE_CH00666).
Step 2: Acetoacetyl-[acp] <=> (3R)-3-Hydroxybutanoyl-[acyl-carrier protein]. (3R)-3-Hydroxybutanoyl-[acyl-carrier protein] + NADP+ <=> Acetoacetyl-[acp] + NADPH + H+ (R04533, EC 1.1.1.100). Catalysed by 3-oxoacyl-[acyl-carrier protein] reductase: AsACE_CH00855, AsACE_CH01678.
Step 3: (3R)-3-Hydroxybutanoyl-[acyl-carrier protein] <=> But-2-enoyl-[acyl-carrier protein]. (3R)-3-Hydroxybutanoyl-[acyl-carrier protein] <=> But-2-enoyl-[acyl-carrier protein] + H2O (R04428, EC 4.2.1.59). Catalysed by 3-hydroxyacyl-[acyl-carrier-protein] dehydratase: fabZ (AsACE_CH01214).
Step 4: But-2-enoyl-[acyl-carrier protein] <=> Butyryl-[acp]. Butyryl-[acp] + NAD+ <=> But-2-enoyl-[acyl-carrier protein] + NADH + H+ (R04429, EC 1.3.1.9). Catalysed by enoyl-[acyl-carrier protein] reductase I: fabI (AsACE_CH00489). Alternatively: Butyryl-[acp] + NADP+ <=> But-2-enoyl-[acyl-carrier protein] + NADPH + H+ (R04430, EC 1.3.1.10). Catalysed by enoyl-[acyl-carrier protein] reductase I: fabI.
Step 5: Butyryl-[acp] + Malonyl-[acyl-carrier protein] <=> 3-Oxohexanoyl-[acp]. Butyryl-[acp] + Malonyl-[acyl-carrier protein] <=> 3-Oxohexanoyl-[acp] + CO2 + Acyl-carrier protein (R04952, EC 2.3.1.41). Catalysed by 3-oxoacyl-[acyl-carrier-protein] synthase I: fabB.
Step 6: 3-Oxohexanoyl-[acp] <=> (3R)-3-Hydroxyhexanoyl-[acyl-carrier protein]. (3R)-3-Hydroxyhexanoyl-[acyl-carrier protein] + NADP+ <=> 3-Oxohexanoyl-[acp] + NADPH + H+ (R04953, EC 1.1.1.100). Catalysed by 3-oxoacyl-[acyl-carrier protein] reductase: AsACE_CH00855, AsACE_CH01678.
Step 7: (3R)-3-Hydroxyhexanoyl-[acyl-carrier protein] <=> trans-Hex-2-enoyl-[acp]. (3R)-3-Hydroxyhexanoyl-[acyl-carrier protein] <=> trans-Hex-2-enoyl-[acp] + H2O (R04954, EC 4.2.1.59). Catalysed by 3-hydroxyacyl-[acyl-carrier-protein] dehydratase: fabZ.
Step 8: trans-Hex-2-enoyl-[acp] <=> Hexanoyl-[acp]. Hexanoyl-[acp] + NAD+ <=> trans-Hex-2-enoyl-[acp] + NADH + H+ (R04955, EC 1.3.1.9). Catalysed by enoyl-[acyl-carrier protein] reductase I: fabI. Alternatively: Hexanoyl-[acp] + NADP+ <=> trans-Hex-2-enoyl-[acp] + NADPH + H+ (R04956, EC 1.3.1.10). Catalysed by enoyl-[acyl-carrier protein] reductase I: fabI.
Step 9: Hexanoyl-[acp] + Malonyl-[acyl-carrier protein] <=> 3-Oxooctanoyl-[acp]. Hexanoyl-[acp] + Malonyl-[acyl-carrier protein] <=> 3-Oxooctanoyl-[acp] + CO2 + Acyl-carrier protein (R04957, EC 2.3.1.41). Catalysed by 3-oxoacyl-[acyl-carrier-protein] synthase I: fabB.
Step 10: 3-Oxooctanoyl-[acp] <=> (3R)-3-Hydroxyoctanoyl-[acyl-carrier protein]. (3R)-3-Hydroxyoctanoyl-[acyl-carrier protein] + NADP+ <=> 3-Oxooctanoyl-[acp] + NADPH + H+ (R04536, EC 1.1.1.100). Catalysed by 3-oxoacyl-[acyl-carrier protein] reductase: AsACE_CH00855, AsACE_CH01678.
Step 11: (3R)-3-Hydroxyoctanoyl-[acyl-carrier protein] <=> trans-Oct-2-enoyl-[acp]. (3R)-3-Hydroxyoctanoyl-[acyl-carrier protein] <=> trans-Oct-2-enoyl-[acp] + H2O (R04537, EC 4.2.1.59). Catalysed by 3-hydroxyacyl-[acyl-carrier-protein] dehydratase: fabZ.
Step 12: trans-Oct-2-enoyl-[acp] <=> Octanoyl-[acp]. Octanoyl-[acp] + NAD+ <=> trans-Oct-2-enoyl-[acp] + NADH + H+ (R04958, EC 1.3.1.9). Catalysed by enoyl-[acyl-carrier protein] reductase I: fabI. Alternatively: Octanoyl-[acp] + NADP+ <=> trans-Oct-2-enoyl-[acp] + NADPH + H+ (R04959, EC 1.3.1.10). Catalysed by enoyl-[acyl-carrier protein] reductase I: fabI.
Step 13: Octanoyl-[acp] + Malonyl-[acyl-carrier protein] <=> 3-Oxodecanoyl-[acp]. Octanoyl-[acp] + Malonyl-[acyl-carrier protein] <=> 3-Oxodecanoyl-[acp] + CO2 + Acyl-carrier protein (R04960, EC 2.3.1.41). Catalysed by 3-oxoacyl-[acyl-carrier-protein] synthase I: fabB.
Step 14: 3-Oxodecanoyl-[acp] <=> (3R)-3-Hydroxydecanoyl-[acyl-carrier protein]. (3R)-3-Hydroxydecanoyl-[acyl-carrier protein] + NADP+ <=> 3-Oxodecanoyl-[acp] + NADPH (R04534, EC 1.1.1.100). Catalysed by 3-oxoacyl-[acyl-carrier protein] reductase: AsACE_CH00855, AsACE_CH01678.
Step 15: (3R)-3-Hydroxydecanoyl-[acyl-carrier protein] <=> trans-Dec-2-enoyl-[acp]. (3R)-3-Hydroxydecanoyl-[acyl-carrier protein] <=> trans-Dec-2-enoyl-[acp] + H2O (R04535, EC 4.2.1.59). Catalysed by 3-hydroxyacyl-[acyl-carrier-protein] dehydratase: fabZ.
Step 16: trans-Dec-2-enoyl-[acp] <=> Decanoyl-[acp]. Decanoyl-[acp] + NAD+ <=> trans-Dec-2-enoyl-[acp] + NADH + H+ (R04961, EC 1.3.1.9). Catalysed by enoyl-[acyl-carrier protein] reductase I: fabI. Alternatively: Decanoyl-[acp] + NADP+ <=> trans-Dec-2-enoyl-[acp] + NADPH + H+ (R04962, EC 1.3.1.10). Catalysed by enoyl-[acyl-carrier protein] reductase I: fabI.
Step 17: Decanoyl-[acp] + Malonyl-[acyl-carrier protein] <=> 3-Oxododecanoyl-[acp]. Decanoyl-[acp] + Malonyl-[acyl-carrier protein] <=> 3-Oxododecanoyl-[acp] + CO2 + Acyl-carrier protein (R04963, EC 2.3.1.41). Catalysed by 3-oxoacyl-[acyl-carrier-protein] synthase I: fabB.
Step 18: 3-Oxododecanoyl-[acp] <=> (3R)-3-Hydroxydodecanoyl-[acyl-carrier protein]. (3R)-3-Hydroxydodecanoyl-[acyl-carrier protein] + NADP+ <=> 3-Oxododecanoyl-[acp] + NADPH + H+ (R04964, EC 1.1.1.100). Catalysed by 3-oxoacyl-[acyl-carrier protein] reductase: AsACE_CH00855, AsACE_CH01678.
Step 19: (3R)-3-Hydroxydodecanoyl-[acyl-carrier protein] <=> trans-Dodec-2-enoyl-[acp]. (3R)-3-Hydroxydodecanoyl-[acyl-carrier protein] <=> trans-Dodec-2-enoyl-[acp] + H2O (R04965, EC 4.2.1.59). Catalysed by 3-hydroxyacyl-[acyl-carrier-protein] dehydratase: fabZ.
Step 20: trans-Dodec-2-enoyl-[acp] <=> Dodecanoyl-[acyl-carrier protein]. Dodecanoyl-[acyl-carrier protein] + NAD+ <=> trans-Dodec-2-enoyl-[acp] + NADH + H+ (R04724, EC 1.3.1.9). Catalysed by enoyl-[acyl-carrier protein] reductase I: fabI. Alternatively: Dodecanoyl-[acyl-carrier protein] + NADP+ <=> trans-Dodec-2-enoyl-[acp] + NADPH + H+ (R04725, EC 1.3.1.10). Catalysed by enoyl-[acyl-carrier protein] reductase I: fabI.
Step 21: Dodecanoyl-[acyl-carrier protein] + Malonyl-[acyl-carrier protein] <=> 3-Oxotetradecanoyl-[acp]. Dodecanoyl-[acyl-carrier protein] + Malonyl-[acyl-carrier protein] <=> 3-Oxotetradecanoyl-[acp] + CO2 + Acyl-carrier protein (R04726, EC 2.3.1.41). Catalysed by 3-oxoacyl-[acyl-carrier-protein] synthase I: fabB.
Step 22: 3-Oxotetradecanoyl-[acp] <=> (3R)-3-Hydroxytetradecanoyl-[acyl-carrier protein]. (3R)-3-Hydroxytetradecanoyl-[acyl-carrier protein] + NADP+ <=> 3-Oxotetradecanoyl-[acp] + NADPH + H+ (R04566, EC 1.1.1.100). Catalysed by 3-oxoacyl-[acyl-carrier protein] reductase: AsACE_CH00855, AsACE_CH01678.
Step 23: (3R)-3-Hydroxytetradecanoyl-[acyl-carrier protein] <=> trans-Tetradec-2-enoyl-[acp]. (3R)-3-Hydroxytetradecanoyl-[acyl-carrier protein] <=> trans-Tetradec-2-enoyl-[acp] + H2O (R04568, EC 4.2.1.59). Catalysed by 3-hydroxyacyl-[acyl-carrier-protein] dehydratase: fabZ.
Step 24: trans-Tetradec-2-enoyl-[acp] <=> Tetradecanoyl-[acp]. Tetradecanoyl-[acp] + NAD+ <=> trans-Tetradec-2-enoyl-[acp] + NADH + H+ (R04966, EC 1.3.1.9). Catalysed by enoyl-[acyl-carrier protein] reductase I: fabI. Alternatively: Tetradecanoyl-[acp] + NADP+ <=> trans-Tetradec-2-enoyl-[acp] + NADPH + H+ (R04967, EC 1.3.1.10). Catalysed by enoyl-[acyl-carrier protein] reductase I: fabI.
Step 25: Tetradecanoyl-[acp] + Malonyl-[acyl-carrier protein] <=> 3-Oxohexadecanoyl-[acp]. Tetradecanoyl-[acp] + Malonyl-[acyl-carrier protein] <=> 3-Oxohexadecanoyl-[acp] + CO2 + Acyl-carrier protein (R04968, EC 2.3.1.41). Catalysed by 3-oxoacyl-[acyl-carrier-protein] synthase I: fabB.
Step 26: 3-Oxohexadecanoyl-[acp] <=> (3R)-3-Hydroxypalmitoyl-[acyl-carrier protein]. (3R)-3-Hydroxypalmitoyl-[acyl-carrier protein] + NADP+ <=> 3-Oxohexadecanoyl-[acp] + NADPH + H+ (R04543, EC 1.1.1.100). Catalysed by 3-oxoacyl-[acyl-carrier protein] reductase: AsACE_CH00855, AsACE_CH01678.
Step 27: (3R)-3-Hydroxypalmitoyl-[acyl-carrier protein] <=> trans-Hexadec-2-enoyl-[acp]. (3R)-3-Hydroxypalmitoyl-[acyl-carrier protein] <=> trans-Hexadec-2-enoyl-[acp] + H2O (R04544, EC 4.2.1.59). Catalysed by 3-hydroxyacyl-[acyl-carrier-protein] dehydratase: fabZ.
Step 28: trans-Hexadec-2-enoyl-[acp] <=> Hexadecanoyl-[acp]. Hexadecanoyl-[acp] + NAD+ <=> trans-Hexadec-2-enoyl-[acp] + NADH + H+ (R04969, EC 1.3.1.9). Catalysed by enoyl-[acyl-carrier protein] reductase I: fabI. Alternatively: Hexadecanoyl-[acp] + NADP+ <=> trans-Hexadec-2-enoyl-[acp] + NADPH + H+ (R04970, EC 1.3.1.10). Catalysed by enoyl-[acyl-carrier protein] reductase I: fabI.

beta-Oxidation (module M00087, complete in this genome):
Step 1: Palmitoyl-CoA <=> trans-Hexadec-2-enoyl-CoA. Palmitoyl-CoA + FAD <=> trans-Hexadec-2-enoyl-CoA + FADH2 (R01279, EC 1.3.8.7, 1.3.99.-). Catalysed by acyl-CoA dehydrogenase: AsACE_CH01550; acyl-CoA dehydrogenase: fadE (AsACE_CH00973).
Step 2: trans-Hexadec-2-enoyl-CoA <=> (S)-3-Hydroxyhexadecanoyl-CoA. (S)-3-Hydroxyhexadecanoyl-CoA <=> trans-Hexadec-2-enoyl-CoA + H2O (R04738, EC 4.2.1.17). Catalysed by 3-hydroxyacyl-CoA dehydrogenase / enoyl-CoA hydratase / 3-hydroxybutyryl-CoA epimerase: fadJ (AsACE_CH02252); 3-hydroxyacyl-CoA dehydrogenase / enoyl-CoA hydratase / 3-hydroxybutyryl-CoA epimerase / enoyl-CoA isomerase: fadB (AsACE_CH00216).
Step 3: (S)-3-Hydroxyhexadecanoyl-CoA <=> 3-Oxopalmitoyl-CoA. (S)-3-Hydroxyhexadecanoyl-CoA + NAD+ <=> 3-Oxopalmitoyl-CoA + NADH + H+ (R04737, EC 1.1.1.35). Catalysed by 3-hydroxyacyl-CoA dehydrogenase / enoyl-CoA hydratase / 3-hydroxybutyryl-CoA epimerase: fadJ; 3-hydroxyacyl-CoA dehydrogenase / enoyl-CoA hydratase / 3-hydroxybutyryl-CoA epimerase / enoyl-CoA isomerase: fadB.
Step 4: 3-Oxopalmitoyl-CoA <=> Tetradecanoyl-CoA + Acetyl-CoA. Tetradecanoyl-CoA + Acetyl-CoA <=> CoA + 3-Oxopalmitoyl-CoA (R03991, EC 2.3.1.16). Catalysed by acetyl-CoA acyltransferase: fadA-1 (AsACE_CH00215).
Step 5: Tetradecanoyl-CoA <=> trans-Tetradec-2-enoyl-CoA. Tetradecanoyl-CoA + FAD <=> trans-Tetradec-2-enoyl-CoA + FADH2 (R03990, EC 1.3.8.7, 1.3.99.-). Catalysed by acyl-CoA dehydrogenase: AsACE_CH01550; acyl-CoA dehydrogenase: fadE.
Step 6: trans-Tetradec-2-enoyl-CoA <=> (S)-3-Hydroxytetradecanoyl-CoA. (S)-3-Hydroxytetradecanoyl-CoA <=> trans-Tetradec-2-enoyl-CoA + H2O (R04740, EC 4.2.1.17). Catalysed by 3-hydroxyacyl-CoA dehydrogenase / enoyl-CoA hydratase / 3-hydroxybutyryl-CoA epimerase: fadJ; 3-hydroxyacyl-CoA dehydrogenase / enoyl-CoA hydratase / 3-hydroxybutyryl-CoA epimerase / enoyl-CoA isomerase: fadB.
Step 7: (S)-3-Hydroxytetradecanoyl-CoA <=> 3-Oxotetradecanoyl-CoA. (S)-3-Hydroxytetradecanoyl-CoA + NAD+ <=> 3-Oxotetradecanoyl-CoA + NADH (R04739, EC 1.1.1.35). Catalysed by 3-hydroxyacyl-CoA dehydrogenase / enoyl-CoA hydratase / 3-hydroxybutyryl-CoA epimerase: fadJ; 3-hydroxyacyl-CoA dehydrogenase / enoyl-CoA hydratase / 3-hydroxybutyryl-CoA epimerase / enoyl-CoA isomerase: fadB.
Step 8: 3-Oxotetradecanoyl-CoA <=> Lauroyl-CoA + Acetyl-CoA. Lauroyl-CoA + Acetyl-CoA <=> CoA + 3-Oxotetradecanoyl-CoA (R03858, EC 2.3.1.16). Catalysed by acetyl-CoA acyltransferase: fadA-1.
Step 9: Lauroyl-CoA <=> 2-trans-Dodecenoyl-CoA. Lauroyl-CoA + FAD <=> 2-trans-Dodecenoyl-CoA + FADH2 (R03857, EC 1.3.8.7, 1.3.99.-). Catalysed by acyl-CoA dehydrogenase: AsACE_CH01550; acyl-CoA dehydrogenase: fadE.
Step 10: 2-trans-Dodecenoyl-CoA <=> (S)-3-Hydroxydodecanoyl-CoA. (S)-3-Hydroxydodecanoyl-CoA <=> 2-trans-Dodecenoyl-CoA + H2O (R04170, EC 4.2.1.17). Catalysed by 3-hydroxyacyl-CoA dehydrogenase / enoyl-CoA hydratase / 3-hydroxybutyryl-CoA epimerase: fadJ; 3-hydroxyacyl-CoA dehydrogenase / enoyl-CoA hydratase / 3-hydroxybutyryl-CoA epimerase / enoyl-CoA isomerase: fadB.
Step 11: (S)-3-Hydroxydodecanoyl-CoA <=> 3-Oxododecanoyl-CoA. (S)-3-Hydroxydodecanoyl-CoA + NAD+ <=> 3-Oxododecanoyl-CoA + NADH + H+ (R04741, EC 1.1.1.35). Catalysed by 3-hydroxyacyl-CoA dehydrogenase / enoyl-CoA hydratase / 3-hydroxybutyryl-CoA epimerase: fadJ; 3-hydroxyacyl-CoA dehydrogenase / enoyl-CoA hydratase / 3-hydroxybutyryl-CoA epimerase / enoyl-CoA isomerase: fadB.
Step 12: 3-Oxododecanoyl-CoA <=> Decanoyl-CoA + Acetyl-CoA. Decanoyl-CoA + Acetyl-CoA <=> CoA + 3-Oxododecanoyl-CoA (R04742, EC 2.3.1.16). Catalysed by acetyl-CoA acyltransferase: fadA-1.
Step 13: Decanoyl-CoA <=> trans-Dec-2-enoyl-CoA. Decanoyl-CoA + FAD <=> trans-Dec-2-enoyl-CoA + FADH2 (R04754, EC 1.3.8.7, 1.3.99.-). Catalysed by acyl-CoA dehydrogenase: AsACE_CH01550; acyl-CoA dehydrogenase: fadE.
Step 14: trans-Dec-2-enoyl-CoA <=> (S)-Hydroxydecanoyl-CoA. (S)-Hydroxydecanoyl-CoA <=> trans-Dec-2-enoyl-CoA + H2O (R04744, EC 4.2.1.17). Catalysed by 3-hydroxyacyl-CoA dehydrogenase / enoyl-CoA hydratase / 3-hydroxybutyryl-CoA epimerase: fadJ; 3-hydroxyacyl-CoA dehydrogenase / enoyl-CoA hydratase / 3-hydroxybutyryl-CoA epimerase / enoyl-CoA isomerase: fadB.
Step 15: (S)-Hydroxydecanoyl-CoA <=> 3-Oxodecanoyl-CoA. Reaction R04743.
Step 16: 3-Oxodecanoyl-CoA <=> Octanoyl-CoA + Acetyl-CoA. Octanoyl-CoA + Acetyl-CoA <=> CoA + 3-Oxodecanoyl-CoA (R03778, EC 2.3.1.16). Catalysed by acetyl-CoA acyltransferase: fadA-1.
Step 17: Octanoyl-CoA <=> trans-Oct-2-enoyl-CoA. Octanoyl-CoA + FAD <=> trans-Oct-2-enoyl-CoA + FADH2 (R03777, EC 1.3.8.7, 1.3.99.-). Catalysed by acyl-CoA dehydrogenase: AsACE_CH01550; acyl-CoA dehydrogenase: fadE.
Step 18: trans-Oct-2-enoyl-CoA <=> (S)-3-Hydroxyoctanoyl-CoA. (S)-3-Hydroxyoctanoyl-CoA <=> trans-Oct-2-enoyl-CoA + H2O (R04746, EC 4.2.1.17). Catalysed by 3-hydroxyacyl-CoA dehydrogenase / enoyl-CoA hydratase / 3-hydroxybutyryl-CoA epimerase: fadJ; 3-hydroxyacyl-CoA dehydrogenase / enoyl-CoA hydratase / 3-hydroxybutyryl-CoA epimerase / enoyl-CoA isomerase: fadB.
Step 19: (S)-3-Hydroxyoctanoyl-CoA <=> 3-Oxooctanoyl-CoA. (S)-3-Hydroxyoctanoyl-CoA + NAD+ <=> 3-Oxooctanoyl-CoA + NADH + H+ (R04745, EC 1.1.1.35). Catalysed by 3-hydroxyacyl-CoA dehydrogenase / enoyl-CoA hydratase / 3-hydroxybutyryl-CoA epimerase: fadJ; 3-hydroxyacyl-CoA dehydrogenase / enoyl-CoA hydratase / 3-hydroxybutyryl-CoA epimerase / enoyl-CoA isomerase: fadB.
Step 20: 3-Oxooctanoyl-CoA <=> Hexanoyl-CoA + Acetyl-CoA. Hexanoyl-CoA + Acetyl-CoA <=> CoA + 3-Oxooctanoyl-CoA (R04747, EC 2.3.1.16). Catalysed by acetyl-CoA acyltransferase: fadA-1.
Step 21: Hexanoyl-CoA <=> trans-Hex-2-enoyl-CoA. Hexanoyl-CoA + FAD <=> trans-Hex-2-enoyl-CoA + FADH2 (R04751, EC 1.3.8.7, 1.3.99.-). Catalysed by acyl-CoA dehydrogenase: AsACE_CH01550; acyl-CoA dehydrogenase: fadE.
Step 22: trans-Hex-2-enoyl-CoA <=> (S)-Hydroxyhexanoyl-CoA. (S)-Hydroxyhexanoyl-CoA <=> trans-Hex-2-enoyl-CoA + H2O (R04749, EC 4.2.1.17). Catalysed by 3-hydroxyacyl-CoA dehydrogenase / enoyl-CoA hydratase / 3-hydroxybutyryl-CoA epimerase: fadJ; 3-hydroxyacyl-CoA dehydrogenase / enoyl-CoA hydratase / 3-hydroxybutyryl-CoA epimerase / enoyl-CoA isomerase: fadB.
Step 23: (S)-Hydroxyhexanoyl-CoA <=> 3-Oxohexanoyl-CoA. (S)-Hydroxyhexanoyl-CoA + NAD+ <=> 3-Oxohexanoyl-CoA + NADH + H+ (R04748, EC 1.1.1.35). Catalysed by 3-hydroxyacyl-CoA dehydrogenase / enoyl-CoA hydratase / 3-hydroxybutyryl-CoA epimerase: fadJ; 3-hydroxyacyl-CoA dehydrogenase / enoyl-CoA hydratase / 3-hydroxybutyryl-CoA epimerase / enoyl-CoA isomerase: fadB.
Step 24: 3-Oxohexanoyl-CoA <=> Butanoyl-CoA + Acetyl-CoA. Acetyl-CoA + Butanoyl-CoA <=> CoA + 3-Oxohexanoyl-CoA (R01177, EC 2.3.1.16). Catalysed by acetyl-CoA acyltransferase: fadA-1.
Step 25: Butanoyl-CoA <=> Crotonoyl-CoA. Butanoyl-CoA + FAD <=> FADH2 + Crotonoyl-CoA (R01175, EC 1.3.8.7, 1.3.99.-). Catalysed by acyl-CoA dehydrogenase: AsACE_CH01550; acyl-CoA dehydrogenase: fadE.
Step 26: Crotonoyl-CoA <=> (S)-3-Hydroxybutanoyl-CoA. (S)-3-Hydroxybutanoyl-CoA <=> Crotonoyl-CoA + H2O (R03026, EC 4.2.1.17). Catalysed by 3-hydroxyacyl-CoA dehydrogenase / enoyl-CoA hydratase / 3-hydroxybutyryl-CoA epimerase: fadJ; 3-hydroxyacyl-CoA dehydrogenase / enoyl-CoA hydratase / 3-hydroxybutyryl-CoA epimerase / enoyl-CoA isomerase: fadB.
Step 27: (S)-3-Hydroxybutanoyl-CoA <=> Acetoacetyl-CoA. (S)-3-Hydroxybutanoyl-CoA + NAD+ <=> Acetoacetyl-CoA + NADH + H+ (R01975, EC 1.1.1.35). Catalysed by 3-hydroxyacyl-CoA dehydrogenase / enoyl-CoA hydratase / 3-hydroxybutyryl-CoA epimerase: fadJ; 3-hydroxyacyl-CoA dehydrogenase / enoyl-CoA hydratase / 3-hydroxybutyryl-CoA epimerase / enoyl-CoA isomerase: fadB.
Step 28: Acetoacetyl-CoA <=> Acetyl-CoA. 2 Acetyl-CoA <=> CoA + Acetoacetyl-CoA (R00238, EC 2.3.1.16). Catalysed by acetyl-CoA acyltransferase: fadA-1.

Citrate cycle (TCA cycle, Krebs cycle) (module M00009, complete in this genome):
Step 1: Acetyl-CoA + Oxaloacetate <=> Citrate. Citrate + CoA <=> Acetyl-CoA + H2O + Oxaloacetate (R00351, EC 2.3.3.1, 2.3.3.5). Catalysed by citrate synthase: gltA (AsACE_CH00815); 2-methylcitrate synthase: prpC (AsACE_CH01290).
Step 2: Citrate <=> Isocitrate. Citrate <=> cis-Aconitate + H2O (R01325, EC 4.2.1.3). Catalysed by aconitate hydratase 2 / 2-methylisocitrate dehydratase: acnB (AsACE_CH01618). Then: Isocitrate <=> cis-Aconitate + H2O (R01900, EC 4.2.1.3). Catalysed by aconitate hydratase 2 / 2-methylisocitrate dehydratase: acnB. Alternatively: Citrate <=> Isocitrate (R01324, EC 4.2.1.3). Catalysed by aconitate hydratase 2 / 2-methylisocitrate dehydratase: acnB.
Step 3: Isocitrate <=> 2-Oxoglutarate. Isocitrate + NADP+ <=> Oxalosuccinate + NADPH + H+ (R01899, EC 1.1.1.42). Catalysed by isocitrate dehydrogenase: icd (AsACE_CH01043). Then: Oxalosuccinate <=> 2-Oxoglutarate + CO2 (R00268, EC 1.1.1.42). Catalysed by isocitrate dehydrogenase: icd. Alternatively: Isocitrate + NADP+ <=> 2-Oxoglutarate + CO2 + NADPH + H+ (R00267, EC 1.1.1.42). Catalysed by isocitrate dehydrogenase: icd.
Step 4: 2-Oxoglutarate + Enzyme N6-(lipoyl)lysine => [Dihydrolipoyllysine-residue succinyltransferase] S-succinyldihydrolipoyllysine. 2-Oxoglutarate + Thiamin diphosphate <=> 3-Carboxy-1-hydroxypropyl-ThPP + CO2 (R00621, EC 1.2.4.2). Catalysed by 2-oxoglutarate dehydrogenase E1 component: sucA (AsACE_CH00820). Then: 3-Carboxy-1-hydroxypropyl-ThPP + Enzyme N6-(lipoyl)lysine <=> [Dihydrolipoyllysine-residue succinyltransferase] S-succinyldihydrolipoyllysine + Thiamin diphosphate (R03316, EC 1.2.4.2). Catalysed by 2-oxoglutarate dehydrogenase E1 component: sucA. Alternatively: 2-Oxoglutarate + Enzyme N6-(lipoyl)lysine <=> [Dihydrolipoyllysine-residue succinyltransferase] S-succinyldihydrolipoyllysine + CO2 (R01700, EC 1.2.4.2). Catalysed by 2-oxoglutarate dehydrogenase E1 component: sucA.
Step 5: [Dihydrolipoyllysine-residue succinyltransferase] S-succinyldihydrolipoyllysine => Succinyl-CoA + Enzyme N6-(dihydrolipoyl)lysine. Succinyl-CoA + Enzyme N6-(dihydrolipoyl)lysine <=> CoA + [Dihydrolipoyllysine-residue succinyltransferase] S-succinyldihydrolipoyllysine (R02570, EC 2.3.1.61). Catalysed by 2-oxoglutarate dehydrogenase E2 component (dihydrolipoamide succinyltransferase): sucB (AsACE_CH00821).
Step 6: Enzyme N6-(dihydrolipoyl)lysine <=> Enzyme N6-(lipoyl)lysine. Enzyme N6-(dihydrolipoyl)lysine + NAD+ <=> Enzyme N6-(lipoyl)lysine + NADH + H+ (R07618, EC 1.8.1.4). Catalysed by dihydrolipoyl dehydrogenase: AsACE_CH00822.
Step 7: Succinyl-CoA <=> Succinate. ATP + Succinate + CoA <=> ADP + Orthophosphate + Succinyl-CoA (R00405, EC 6.2.1.5). Catalysed by succinyl-CoA synthetase alpha subunit: sucD (AsACE_CH00824); succinyl-CoA synthetase beta subunit: sucC (AsACE_CH00823).
Step 8: Succinate <=> Fumarate. Quinone + Succinate <=> Hydroquinone + Fumarate (R02164, EC 1.3.5.1). Catalysed by succinate dehydrogenase flavoprotein subunit: sdhA (AsACE_CH00818); succinate dehydrogenase iron-sulfur subunit: sdhB (AsACE_CH00819); succinate dehydrogenase cytochrome b subunit: sdhC-1 (AsACE_CH00816), sdhC-2 (AsACE_CH02379); succinate dehydrogenase membrane anchor subunit: sdhD (AsACE_CH00817).
Step 9: Fumarate <=> (S)-Malate. (S)-Malate <=> Fumarate + H2O (R01082, EC 4.2.1.2). Catalysed by fumarate hydratase, class II: fumC (AsACE_CH01316).
Step 10: (S)-Malate <=> Oxaloacetate. (S)-Malate + NAD+ <=> Oxaloacetate + NADH + H+ (R00342, EC 1.1.1.37). Catalysed by malate dehydrogenase: mdh (AsACE_CH02435). Alternatively: (S)-Malate + Quinone <=> Oxaloacetate + Hydroquinone (R00361, EC 1.1.5.4). Catalysed by malate dehydrogenase (quinone): mqo (AsACE_p100108).

De novo purine biosynthesis, PRPP + glutamine => IMP (module M00048, complete in this genome):
Step 1: 5-Phospho-alpha-D-ribose 1-diphosphate + L-Glutamine <=> 5-Phosphoribosylamine. 5-Phosphoribosylamine + Diphosphate + L-Glutamate <=> L-Glutamine + 5-Phospho-alpha-D-ribose 1-diphosphate + H2O (R01072, EC 2.4.2.14). Catalysed by amidophosphoribosyltransferase: purF (AsACE_CH01076).
Step 2: 5-Phosphoribosylamine <=> 5'-Phosphoribosylglycinamide. ATP + 5-Phosphoribosylamine + Glycine <=> ADP + Orthophosphate + 5'-Phosphoribosylglycinamide (R04144, EC 6.3.4.13). Catalysed by phosphoribosylamine---glycine ligase: purD (AsACE_CH01188).
Step 3: 5'-Phosphoribosylglycinamide <=> 5'-Phosphoribosyl-N-formylglycinamide. 10-Formyltetrahydrofolate + 5'-Phosphoribosylglycinamide <=> Tetrahydrofolate + 5'-Phosphoribosyl-N-formylglycinamide (R04325, EC 2.1.2.2). Catalysed by phosphoribosylglycinamide formyltransferase 1: purN (AsACE_CH01960). Alternatively: Formate + ATP + 5'-Phosphoribosylglycinamide <=> ADP + Orthophosphate + 5'-Phosphoribosyl-N-formylglycinamide (R06974, EC 6.3.1.21). Catalysed by phosphoribosylglycinamide formyltransferase 2: purT (AsACE_CH01788).
Step 4: 5'-Phosphoribosyl-N-formylglycinamide <=> 2-(Formamido)-N1-(5'-phosphoribosyl)acetamidine. ATP + 5'-Phosphoribosyl-N-formylglycinamide + L-Glutamine + H2O <=> ADP + Orthophosphate + 2-(Formamido)-N1-(5'-phosphoribosyl)acetamidine + L-Glutamate (R04463, EC 6.3.5.3). Catalysed by phosphoribosylformylglycinamidine synthase: purL (AsACE_CH01935).
Step 5: 2-(Formamido)-N1-(5'-phosphoribosyl)acetamidine <=> Aminoimidazole ribotide. ATP + 2-(Formamido)-N1-(5'-phosphoribosyl)acetamidine <=> ADP + Orthophosphate + Aminoimidazole ribotide (R04208, EC 6.3.3.1). Catalysed by phosphoribosylformylglycinamidine cyclo-ligase: purM (AsACE_CH01959).
Step 6: Aminoimidazole ribotide <=> 5-Carboxyamino-1-(5-phospho-D-ribosyl)imidazole. ATP + Aminoimidazole ribotide + HCO3- <=> ADP + Orthophosphate + 5-Carboxyamino-1-(5-phospho-D-ribosyl)imidazole (R07404, EC 6.3.4.18). Catalysed by 5-(carboxyamino)imidazole ribonucleotide synthase: purK (AsACE_CH02865).
Step 7: 5-Carboxyamino-1-(5-phospho-D-ribosyl)imidazole <=> 1-(5-Phospho-D-ribosyl)-5-amino-4-imidazolecarboxylate (R07405, EC 5.4.99.18). Catalysed by 5-(carboxyamino)imidazole ribonucleotide mutase: purE (AsACE_CH02866).
Step 8: 1-(5-Phospho-D-ribosyl)-5-amino-4-imidazolecarboxylate <=> 1-(5'-Phosphoribosyl)-5-amino-4-(N-succinocarboxamide)-imidazole. ATP + 1-(5-Phospho-D-ribosyl)-5-amino-4-imidazolecarboxylate + L-Aspartate <=> ADP + Orthophosphate + 1-(5'-Phosphoribosyl)-5-amino-4-(N-succinocarboxamide)-imidazole (R04591, EC 6.3.2.6). Catalysed by phosphoribosylaminoimidazole-succinocarboxamide synthase: purC (AsACE_CH00061).
Step 9: 1-(5'-Phosphoribosyl)-5-amino-4-(N-succinocarboxamide)-imidazole <=> 1-(5'-Phosphoribosyl)-5-amino-4-imidazolecarboxamide. 1-(5'-Phosphoribosyl)-5-amino-4-(N-succinocarboxamide)-imidazole <=> Fumarate + 1-(5'-Phosphoribosyl)-5-amino-4-imidazolecarboxamide (R04559, EC 4.3.2.2). Catalysed by adenylosuccinate lyase: purB (AsACE_CH01005).
Step 10: 1-(5'-Phosphoribosyl)-5-amino-4-imidazolecarboxamide <=> 1-(5'-Phosphoribosyl)-5-formamido-4-imidazolecarboxamide. 10-Formyltetrahydrofolate + 1-(5'-Phosphoribosyl)-5-amino-4-imidazolecarboxamide <=> Tetrahydrofolate + 1-(5'-Phosphoribosyl)-5-formamido-4-imidazolecarboxamide (R04560, EC 2.1.2.3). Catalysed by phosphoribosylaminoimidazolecarboxamide formyltransferase / IMP cyclohydrolase: purH (AsACE_CH01189).
Step 11: 1-(5'-Phosphoribosyl)-5-formamido-4-imidazolecarboxamide <=> IMP. IMP + H2O <=> 1-(5'-Phosphoribosyl)-5-formamido-4-imidazolecarboxamide (R01127, EC 3.5.4.10). Catalysed by phosphoribosylaminoimidazolecarboxamide formyltransferase / IMP cyclohydrolase: purH.

Valine/isoleucine biosynthesis, pyruvate => valine / 2-oxobutanoate => isoleucine (module M00019, complete in this genome):
Step 1: Pyruvate <=> (S)-2-Acetolactate. (S)-2-Acetolactate + CO2 <=> 2 Pyruvate (R00226, EC 2.2.1.6). Catalysed by acetolactate synthase I/II/III large subunit: ilvI (AsACE_CH00506); acetolactate synthase I/III small subunit: ilvH (AsACE_CH00507).
Step 2: (S)-2-Acetolactate <=> 3-Hydroxy-3-methyl-2-oxobutanoic acid (R05071, EC 1.1.1.86). Catalysed by ketol-acid reductoisomerase: ilvC (AsACE_CH00508).
Step 3: 3-Hydroxy-3-methyl-2-oxobutanoic acid => (R)-2,3-Dihydroxy-3-methylbutanoate. (R)-2,3-Dihydroxy-3-methylbutanoate + NADP+ <=> 3-Hydroxy-3-methyl-2-oxobutanoic acid + NADPH + H+ (R04440, EC 1.1.1.86). Catalysed by ketol-acid reductoisomerase: ilvC.
- Alternative to steps 2-3: (S)-2-Acetolactate => (R)-2,3-Dihydroxy-3-methylbutanoate. (R)-2,3-Dihydroxy-3-methylbutanoate + NADP+ <=> (S)-2-Acetolactate + NADPH + H+ (R04439, EC 1.1.1.86). Catalysed by ketol-acid reductoisomerase: ilvC.
Step 4: (R)-2,3-Dihydroxy-3-methylbutanoate <=> 3-Methyl-2-oxobutanoic acid. (R)-2,3-Dihydroxy-3-methylbutanoate <=> 3-Methyl-2-oxobutanoic acid + H2O (R04441, EC 4.2.1.9). Catalysed by dihydroxy-acid dehydratase: ilvD-1 (AsACE_CH02843), ilvD-2 (AsACE_CH02844).
Step 5: 3-Methyl-2-oxobutanoic acid <=> L-Valine. L-Valine + 2-Oxoglutarate <=> 3-Methyl-2-oxobutanoic acid + L-Glutamate (R01214, EC 2.6.1.42). Catalysed by branched-chain amino acid aminotransferase: ilvE (AsACE_CH00537).
Step 6: New starting compound: 2-Oxobutanoate <=> (S)-2-Aceto-2-hydroxybutanoate. Pyruvate + 2-Oxobutanoate <=> (S)-2-Aceto-2-hydroxybutanoate + CO2 (R08648, EC 2.2.1.6). Catalysed by acetolactate synthase I/II/III large subunit: ilvI; acetolactate synthase I/III small subunit: ilvH.
Step 7: (S)-2-Aceto-2-hydroxybutanoate <=> (R)-3-Hydroxy-3-methyl-2-oxopentanoate (R05069, EC 1.1.1.86). Catalysed by ketol-acid reductoisomerase: ilvC.
Step 8: (R)-3-Hydroxy-3-methyl-2-oxopentanoate => (R)-2,3-Dihydroxy-3-methylpentanoate. (R)-2,3-Dihydroxy-3-methylpentanoate + NADP+ <=> (R)-3-Hydroxy-3-methyl-2-oxopentanoate + NADPH + H+ (R05068, EC 1.1.1.86). Catalysed by ketol-acid reductoisomerase: ilvC.
Step 9: (R)-2,3-Dihydroxy-3-methylpentanoate <=> (S)-3-Methyl-2-oxopentanoic acid. (R)-2,3-Dihydroxy-3-methylpentanoate <=> (S)-3-Methyl-2-oxopentanoic acid + H2O (R05070, EC 4.2.1.9). Catalysed by dihydroxy-acid dehydratase: ilvD-1, ilvD-2.
Step 10: (S)-3-Methyl-2-oxopentanoic acid <=> L-Isoleucine. L-Isoleucine + 2-Oxoglutarate <=> (S)-3-Methyl-2-oxopentanoic acid + L-Glutamate (R02199, EC 2.6.1.42). Catalysed by branched-chain amino acid aminotransferase: ilvE.

Heme biosynthesis, plants and bacteria, glutamate => heme (module M00121, complete in this genome):
Step 1: L-Glutamate <=> L-Glutamyl-tRNA(Glu). tRNA(Glu) + L-Glutamate + ATP <=> L-Glutamyl-tRNA(Glu) + Diphosphate + AMP (R05578, EC 6.1.1.17). Catalysed by glutamyl-tRNA synthetase: gltX (AsACE_CH02614).
Step 2: L-Glutamyl-tRNA(Glu) <=> (S)-4-Amino-5-oxopentanoate. L-Glutamyl-tRNA(Glu) + NADPH + H+ <=> (S)-4-Amino-5-oxopentanoate + tRNA(Glu) + NADP+ (R04109, EC 1.2.1.70). Catalysed by glutamyl-tRNA reductase: hemA (AsACE_CH02055).
Step 3: (S)-4-Amino-5-oxopentanoate <=> 5-Aminolevulinate. 5-Aminolevulinate <=> (S)-4-Amino-5-oxopentanoate (R02272, EC 5.4.3.8). Catalysed by glutamate-1-semialdehyde 2,1-aminomutase: hemL (AsACE_CH01120).
Step 4: 5-Aminolevulinate <=> Porphobilinogen. 2 5-Aminolevulinate <=> Porphobilinogen + 2 H2O (R00036, EC 4.2.1.24). Catalysed by porphobilinogen synthase: hemB (AsACE_CH00704).
Step 5: Porphobilinogen <=> Hydroxymethylbilane. 4 Porphobilinogen + H2O <=> Hydroxymethylbilane + 4 Ammonia (R00084, EC 2.5.1.61). Catalysed by hydroxymethylbilane synthase: hemC (AsACE_CH00227).
Step 6: Hydroxymethylbilane <=> Uroporphyrinogen III. Hydroxymethylbilane <=> Uroporphyrinogen III + H2O (R03165, EC 4.2.1.75). Catalysed by uroporphyrinogen-III synthase: AsACE_CH00228.
Step 7: Uroporphyrinogen III <=> Coproporphyrinogen III. Uroporphyrinogen III <=> Coproporphyrinogen III + 4 CO2 (R03197, EC 4.1.1.37). Catalysed by uroporphyrinogen decarboxylase: hemE (AsACE_CH00938).
Step 8: Coproporphyrinogen III <=> Protoporphyrinogen IX. Coproporphyrinogen III + Oxygen <=> Protoporphyrinogen IX + 2 CO2 + 2 H2O (R03220, EC 1.3.3.3). Catalysed by coproporphyrinogen III oxidase: hemF (AsACE_CH02532). Alternatively: Coproporphyrinogen III + 2 S-Adenosyl-L-methionine <=> Protoporphyrinogen IX + 2 CO2 + 2 L-Methionine + 2 5'-Deoxyadenosine (R06895, EC 1.3.98.3). Catalysed by oxygen-independent coproporphyrinogen III oxidase: hemN (AsACE_CH02531).
Step 9: Protoporphyrinogen IX <=> Protoporphyrin. Protoporphyrinogen IX + 3 Acceptor <=> Protoporphyrin + 3 Reduced acceptor (R12605, EC 1.3.99.-). Catalysed by protoporphyrinogen IX oxidase: AsACE_CH00665.
Step 10: Protoporphyrin <=> Heme. Protoporphyrin + Fe2+ <=> Heme + 2 H+ (R00310, EC 4.98.1.1). Catalysed by protoporphyrin/coproporphyrin ferrochelatase: hemH (AsACE_CH00314).

Lysine biosynthesis, succinyl-DAP pathway, aspartate => lysine (module M00016, complete in this genome):
Step 1: L-Aspartate <=> 4-Phospho-L-aspartate. ATP + L-Aspartate <=> ADP + 4-Phospho-L-aspartate (R00480, EC 2.7.2.4). Catalysed by aspartate kinase: lysC (AsACE_CH01812).
Step 2: 4-Phospho-L-aspartate <=> L-Aspartate 4-semialdehyde. L-Aspartate 4-semialdehyde + Orthophosphate + NADP+ <=> 4-Phospho-L-aspartate + NADPH + H+ (R02291, EC 1.2.1.11). Catalysed by aspartate-semialdehyde dehydrogenase: asd (AsACE_CH00388).
Step 3: L-Aspartate 4-semialdehyde <=> (2S,4S)-4-Hydroxy-2,3,4,5-tetrahydrodipicolinate. L-Aspartate 4-semialdehyde + Pyruvate <=> (2S,4S)-4-Hydroxy-2,3,4,5-tetrahydrodipicolinate + H2O (R10147, EC 4.3.3.7). Catalysed by 4-hydroxy-tetrahydrodipicolinate synthase: dapA (AsACE_CH00063).
Step 4: (2S,4S)-4-Hydroxy-2,3,4,5-tetrahydrodipicolinate <=> 2,3,4,5-Tetrahydrodipicolinate. 2,3,4,5-Tetrahydrodipicolinate + NAD+ + H2O <=> (2S,4S)-4-Hydroxy-2,3,4,5-tetrahydrodipicolinate + NADH + H+ (R04198, EC 1.17.1.8). Catalysed by 4-hydroxy-tetrahydrodipicolinate reductase: dapB (AsACE_CH02830). Alternatively: 2,3,4,5-Tetrahydrodipicolinate + NADP+ + H2O <=> (2S,4S)-4-Hydroxy-2,3,4,5-tetrahydrodipicolinate + NADPH + H+ (R04199, EC 1.17.1.8). Catalysed by 4-hydroxy-tetrahydrodipicolinate reductase: dapB.
Step 5: 2,3,4,5-Tetrahydrodipicolinate <=> N-Succinyl-2-L-amino-6-oxoheptanedioate. Succinyl-CoA + 2,3,4,5-Tetrahydrodipicolinate + H2O <=> CoA + N-Succinyl-2-L-amino-6-oxoheptanedioate (R04365, EC 2.3.1.117). Catalysed by 2,3,4,5-tetrahydropyridine-2,6-dicarboxylate N-succinyltransferase: dapD (AsACE_CH01919).
Step 6: N-Succinyl-2-L-amino-6-oxoheptanedioate <=> N-Succinyl-LL-2,6-diaminoheptanedioate. N-Succinyl-LL-2,6-diaminoheptanedioate + 2-Oxoglutarate <=> N-Succinyl-2-L-amino-6-oxoheptanedioate + L-Glutamate (R04475, EC 2.6.1.17). Catalysed by acetylornithine/N-succinyldiaminopimelate aminotransferase: argD (AsACE_CH01020).
